Citrate cycle (TCA cycle) - Flavobacteriaceae bacterium 3519-10
KEGG pathway fba00020
Organism: Flavobacteriaceae bacterium 3519-10 (Prokaryotes > Bacteria > Bacteroidota > unclassified Flavobacteriaceae)
The steps and any description are KEGG's general ones. This genome's genes are matched to them by orthology.
Class: Metabolism > Carbohydrate metabolism

The citrate cycle (TCA cycle, Krebs cycle) is an important aerobic pathway for the final steps of the oxidation of carbohydrates and fatty acids. The cycle starts with acetyl-CoA, the activated form of acetate, derived from glycolysis and pyruvate oxidation for carbohydrates and from beta oxidation of fatty acids. The two-carbon acetyl group in acetyl-CoA is transferred to the four-carbon compound of oxaloacetate to form the six-carbon compound of citrate. In a series of reactions two carbons in citrate are oxidized to CO2 and the reaction pathway supplies NADH for use in the oxidative phosphorylation and other metabolic processes. The pathway also supplies important precursor metabolites including 2-oxoglutarate. At the end of the cycle the remaining four-carbon part is transformed back to oxaloacetate. According to the genome sequence data, many organisms seem to lack genes for the full cycle, but contain genes for specific segments.

Citrate cycle (TCA cycle, Krebs cycle) (module M00009, complete in this genome):
1) Acetyl-CoA + Oxaloacetate <=> Citrate. Citrate + CoA <=> Acetyl-CoA + H2O + Oxaloacetate (R00351, EC 2.3.3.1). Catalysed by citrate synthase: FIC_01991.
2) Citrate <=> Isocitrate. Citrate <=> cis-Aconitate + H2O (R01325, EC 4.2.1.3). Catalysed by aconitate hydratase A / 2-methylisocitrate dehydratase: FIC_00162. Then: Isocitrate <=> cis-Aconitate + H2O (R01900, EC 4.2.1.3). Catalysed by aconitate hydratase A / 2-methylisocitrate dehydratase: FIC_00162. Alternatively: Citrate <=> Isocitrate (R01324, EC 4.2.1.3). Catalysed by aconitate hydratase A / 2-methylisocitrate dehydratase: FIC_00162.
3) Isocitrate => 2-Oxoglutarate. Isocitrate + NADP+ <=> Oxalosuccinate + NADPH + H+ (R01899, EC 1.1.1.42). Catalysed by isocitrate dehydrogenase: FIC_00973. Then: Oxalosuccinate <=> 2-Oxoglutarate + CO2 (R00268, EC 1.1.1.42). Catalysed by isocitrate dehydrogenase: FIC_00973. Alternatively: Isocitrate + NADP+ <=> 2-Oxoglutarate + CO2 + NADPH + H+ (R00267, EC 1.1.1.42). Catalysed by isocitrate dehydrogenase: FIC_00973.
4) 2-Oxoglutarate + Enzyme N6-(lipoyl)lysine => [Dihydrolipoyllysine-residue succinyltransferase] S-succinyldihydrolipoyllysine. 2-Oxoglutarate + Thiamin diphosphate <=> 3-Carboxy-1-hydroxypropyl-ThPP + CO2 (R00621, EC 1.2.4.2). Catalysed by 2-oxoglutarate dehydrogenase E1 component: FIC_00780. Then: 3-Carboxy-1-hydroxypropyl-ThPP + Enzyme N6-(lipoyl)lysine <=> [Dihydrolipoyllysine-residue succinyltransferase] S-succinyldihydrolipoyllysine + Thiamin diphosphate (R03316, EC 1.2.4.2). Catalysed by 2-oxoglutarate dehydrogenase E1 component: FIC_00780. Alternatively: 2-Oxoglutarate + Enzyme N6-(lipoyl)lysine <=> [Dihydrolipoyllysine-residue succinyltransferase] S-succinyldihydrolipoyllysine + CO2 (R01700, EC 1.2.4.2). Catalysed by 2-oxoglutarate dehydrogenase E1 component: FIC_00780.
5) [Dihydrolipoyllysine-residue succinyltransferase] S-succinyldihydrolipoyllysine <=> Succinyl-CoA + Enzyme N6-(dihydrolipoyl)lysine. Succinyl-CoA + Enzyme N6-(dihydrolipoyl)lysine <=> CoA + [Dihydrolipoyllysine-residue succinyltransferase] S-succinyldihydrolipoyllysine (R02570, EC 2.3.1.61). Catalysed by 2-oxoglutarate dehydrogenase E2 component (dihydrolipoamide succinyltransferase): FIC_00781, FIC_01488.
6) Enzyme N6-(dihydrolipoyl)lysine <=> Enzyme N6-(lipoyl)lysine. Enzyme N6-(dihydrolipoyl)lysine + NAD+ <=> Enzyme N6-(lipoyl)lysine + NADH + H+ (R07618, EC 1.8.1.4). Catalysed by dihydrolipoyl dehydrogenase: FIC_01048, FIC_01592.
7) Succinyl-CoA <=> Succinate. ATP + Succinate + CoA <=> ADP + Orthophosphate + Succinyl-CoA (R00405, EC 6.2.1.5). Catalysed by succinyl-CoA synthetase alpha subunit: FIC_01908; succinyl-CoA synthetase beta subunit: FIC_02276.
8) Succinate <=> Fumarate. Quinone + Succinate <=> Hydroquinone + Fumarate (R02164, EC 1.3.5.1). Catalysed by succinate dehydrogenase flavoprotein subunit: FIC_01975; succinate dehydrogenase iron-sulfur subunit: FIC_01974; succinate dehydrogenase cytochrome b subunit: FIC_01976.
9) Fumarate <=> (S)-Malate. (S)-Malate <=> Fumarate + H2O (R01082, EC 4.2.1.2). Catalysed by fumarate hydratase, class II: FIC_00062.
10) (S)-Malate <=> Oxaloacetate. (S)-Malate + NAD+ <=> Oxaloacetate + NADH + H+ (R00342, EC 1.1.1.37). Catalysed by malate dehydrogenase: FIC_02092.

Pyruvate oxidation, pyruvate => acetyl-CoA (module M00307, complete in this genome):
1) Pyruvate + Thiamin diphosphate => 2-(alpha-Hydroxyethyl)thiamine diphosphate. Pyruvate + Thiamin diphosphate <=> 2-(alpha-Hydroxyethyl)thiamine diphosphate + CO2 (R00014, EC 1.2.4.1). Catalysed by pyruvate dehydrogenase E1 component subunit alpha: FIC_01402; pyruvate dehydrogenase E1 component subunit beta: FIC_00697.
2) 2-(alpha-Hydroxyethyl)thiamine diphosphate + Enzyme N6-(lipoyl)lysine <=> [Dihydrolipoyllysine-residue acetyltransferase] S-acetyldihydrolipoyllysine + Thiamin diphosphate (R03270, EC 1.2.4.1). Catalysed by pyruvate dehydrogenase E1 component subunit alpha: FIC_01402; pyruvate dehydrogenase E1 component subunit beta: FIC_00697.
3) [Dihydrolipoyllysine-residue acetyltransferase] S-acetyldihydrolipoyllysine <=> Acetyl-CoA + Enzyme N6-(dihydrolipoyl)lysine. Acetyl-CoA + Enzyme N6-(dihydrolipoyl)lysine <=> CoA + [Dihydrolipoyllysine-residue acetyltransferase] S-acetyldihydrolipoyllysine (R02569, EC 2.3.1.12). Catalysed by pyruvate dehydrogenase E2 component (dihydrolipoyllysine-residue acetyltransferase): FIC_01401.
* Alternative to steps 1-3: Pyruvate => Acetyl-CoA. Pyruvate + CoA + NAD+ <=> Acetyl-CoA + CO2 + NADH + H+ (R00209, EC 1.2.1.104). Catalysed by pyruvate dehydrogenase E1 component subunit alpha: FIC_01402; pyruvate dehydrogenase E1 component subunit beta: FIC_00697; dihydrolipoyl dehydrogenase: FIC_01048, FIC_01592; pyruvate dehydrogenase E2 component (dihydrolipoyllysine-residue acetyltransferase): FIC_01401.
4) Enzyme N6-(dihydrolipoyl)lysine <=> Enzyme N6-(lipoyl)lysine. Reaction R07618 (FIC_01048, FIC_01592), as in step 6 of module M00009.

Further reactions:
* Oxaloacetate => Phosphoenolpyruvate. ATP + Oxaloacetate <=> ADP + Phosphoenolpyruvate + CO2 (R00341, EC 4.1.1.49). Catalysed by phosphoenolpyruvate carboxykinase (ATP): FIC_02307.

Modules complete in this genome:
* Citrate cycle, first carbon oxidation, oxaloacetate => 2-oxoglutarate (M00010)
* Citrate cycle, second carbon oxidation, 2-oxoglutarate => oxaloacetate (M00011)
* Gluconeogenesis, oxaloacetate => fructose-6P (M00003)
* Citrate cycle (TCA cycle, Krebs cycle) (M00009)
* Pyruvate oxidation, pyruvate => acetyl-CoA (M00307)
